Inositol phosphate metabolism in Saccharomyces cerevisiae S288C (part 1 of 2)
Subsystem of The Consensus Genome-Scale Metabolic Model of Yeast (hongzhonglu/digital_cell_course), a genome-scale metabolic model of Saccharomyces cerevisiae S288C. It holds 129 reactions and 14 genes.

- 4-diphospho-1D-myo-inositol pentakisphosphate + H2O => H+ + myo-inositol hexakisphosphate + phosphate in the cytoplasm. 4PP-IP5 depyrophosphorylation to IP6 (EC 2.7.4.21, 2.7.4.24, 3.6.1.52, 3.6.1.60), encoded by VIP1 or DDP1. PMID 17412958. model.S(601,56) curated (PR #222) | rxnDirection curated (PR #227)
- 5-diphospho-1D-myo-inositol pentakisphosphate + H2O => H+ + myo-inositol hexakisphosphate + phosphate in the cytoplasm. 5-diphosphoinositol-1,2,3,4,6-pentakisphosphate diphosphohydrolase (EC 3.6.1.52, 3.6.1.60), encoded by DDP1. PMID 10419486. model.S(601,65) curated (PR #222)
- 5-diphospho-1D-myo-inositol pentakisphosphate + 2 H+ + phosphate <=> 4,5-bis(diphospho)-1D-myo-inositol tetrakisphosphate + H2O in the cytoplasm. 5PP-IP5 pyrophosphorylation to 4,5-PP2-IP4 (EC 2.7.4.21, 2.7.4.24), encoded by VIP1. PMID 17412958.
- 5-diphospho-1D-myo-inositol pentakisphosphate + 2 H+ + phosphate <=> 5,6-bis(diphospho)-1D-myo-inositol tetrakisphosphate + H2O in the cytoplasm. 5PP-IP5 pyrophosphorylation to 5,6-PP2-IP4 (EC 2.7.4.21, 2.7.4.24), encoded by VIP1. PMID 17412958.
- 5,6-bis(diphospho)-1D-myo-inositol tetrakisphosphate + 3 H2O => 3 H+ + myo-inositol 1,3,4,5,6-pentakisphosphate + 3 phosphate in the cytoplasm. diphosphoinositol-1,3,4,6-tetrakisphosphate diphosphohydrolase (EC 3.6.1.52, 3.6.1.60), encoded by DDP1. PMID 10419486. model.S(601,314) curated (PR #222)
- 6-diphospho-1D-myo-inositol pentakisphosphate + H2O => H+ + myo-inositol hexakisphosphate + phosphate in the cytoplasm. 6PP-IP5 depyrophosphorylation to IP6 (EC 2.7.4.21, 2.7.4.24, 3.6.1.52, 3.6.1.60), encoded by VIP1 or DDP1. PMID 17412958. model.S(601,75) curated (PR #222) | rxnDirection curated (PR #227)
- ATP + myo-inositol 1,3,4,5,6-pentakisphosphate => ADP + H+ + myo-inositol hexakisphosphate in the nucleus. inositol-1,3,4,5,6-pentakisphosphate 2-kinase (EC 2.7.1.158), encoded by IPK1. PMID 10960485. model.S(607,456) curated (PR #222)
- D-glucose 6-phosphate => 1D-myo-inositol 1-phosphate in the cytoplasm. myo-inositol-1-phosphate synthase (EC 5.5.1.4), encoded by INO1.
- 1D-myo-inositol 1-phosphate + H2O => myo-inositol + phosphate in the cytoplasm. myo-inositol 1-phosphatase (EC 3.1.3.25), encoded by INM2 or INM1. PMID 10844654.
- CDP-diacylglycerol (1-16:0, 2-16:1) + myo-inositol => 2 H+ + CMP + 1-phosphatidyl-1D-myo-inositol (1-16:0, 2-16:1) in the endoplasmic reticulum membrane. PI synthase (1-16:0, 2-16:1), ER membrane (EC 2.7.8.11), encoded by PIS1. PMID 22345606. model.S(1281,1146) curated (PR #222)
- CDP-diacylglycerol (1-16:1, 2-16:1) + myo-inositol => 2 H+ + CMP + 1-phosphatidyl-1D-myo-inositol (1-16:1, 2-16:1) in the endoplasmic reticulum membrane. PI synthase (1-16:1, 2-16:1), ER membrane (EC 2.7.8.11), encoded by PIS1. PMID 22345606. model.S(1281,1147) curated (PR #222)
- CDP-diacylglycerol (1-18:0, 2-16:1) + myo-inositol => 2 H+ + CMP + 1-phosphatidyl-1D-myo-inositol (1-18:0, 2-16:1) in the endoplasmic reticulum membrane. PI synthase (1-18:0, 2-16:1), ER membrane (EC 2.7.8.11), encoded by PIS1. PMID 22345606. model.S(1281,1148) curated (PR #222)
- CDP-diacylglycerol (1-18:1, 2-16:1) + myo-inositol => 2 H+ + CMP + 1-phosphatidyl-1D-myo-inositol (1-18:1, 2-16:1) in the endoplasmic reticulum membrane. PI synthase (1-18:1, 2-16:1), ER membrane (EC 2.7.8.11), encoded by PIS1. PMID 22345606. model.S(1281,1149) curated (PR #222)
- CDP-diacylglycerol (1-16:0, 2-18:1) + myo-inositol => 2 H+ + CMP + 1-phosphatidyl-1D-myo-inositol (1-16:0, 2-18:1) in the endoplasmic reticulum membrane. PI synthase (1-16:0, 2-18:1), ER membrane (EC 2.7.8.11), encoded by PIS1. PMID 22345606. model.S(1281,1150) curated (PR #222)
- CDP-diacylglycerol (1-16:1, 2-18:1) + myo-inositol => 2 H+ + CMP + 1-phosphatidyl-1D-myo-inositol (1-16:1, 2-18:1) in the endoplasmic reticulum membrane. PI synthase (1-16:1, 2-18:1), ER membrane (EC 2.7.8.11), encoded by PIS1. PMID 22345606. model.S(1281,1151) curated (PR #222)
- CDP-diacylglycerol (1-18:0, 2-18:1) + myo-inositol => 2 H+ + CMP + 1-phosphatidyl-1D-myo-inositol (1-18:0, 2-18:1) in the endoplasmic reticulum membrane. PI synthase (1-18:0, 2-18:1), ER membrane (EC 2.7.8.11), encoded by PIS1. PMID 22345606. model.S(1281,1152) curated (PR #222)
- CDP-diacylglycerol (1-18:1, 2-18:1) + myo-inositol => 2 H+ + CMP + 1-phosphatidyl-1D-myo-inositol (1-18:1, 2-18:1) in the endoplasmic reticulum membrane. PI synthase (1-18:1, 2-18:1), ER membrane (EC 2.7.8.11), encoded by PIS1. PMID 22345606. model.S(1281,1153) curated (PR #222)
- H+ + 1-phosphatidyl-1D-myo-inositol (1-16:0, 2-16:1) + ATP => ADP + 1-phosphatidyl-1D-myo-inositol 4-phosphate (1-16:0, 2-16:1) in the vacuolar membrane. phosphatidylinositol 4-kinase (1-16:0, 2-16:1), vacuolar membrane (EC 2.7.1.67), encoded by LSB6. PMID 22345606. model.S(1658,1512) curated (PR #222)
- H+ + ATP + 1-phosphatidyl-1D-myo-inositol (1-16:1, 2-16:1) => ADP + 1-phosphatidyl-1D-myo-inositol 4-phosphate (1-16:1, 2-16:1) in the vacuolar membrane. phosphatidylinositol 4-kinase (1-16:1, 2-16:1), vacuolar membrane (EC 2.7.1.67), encoded by LSB6. PMID 22345606. model.S(1658,1513) curated (PR #222)
- H+ + ATP + 1-phosphatidyl-1D-myo-inositol (1-18:0, 2-16:1) => ADP + 1-phosphatidyl-1D-myo-inositol 4-phosphate (1-18:0, 2-16:1) in the vacuolar membrane. phosphatidylinositol 4-kinase (1-18:0, 2-16:1), vacuolar membrane (EC 2.7.1.67), encoded by LSB6. PMID 22345606. model.S(1658,1514) curated (PR #222)
- H+ + ATP + 1-phosphatidyl-1D-myo-inositol (1-18:1, 2-16:1) => ADP + 1-phosphatidyl-1D-myo-inositol 4-phosphate (1-18:1, 2-16:1) in the vacuolar membrane. phosphatidylinositol 4-kinase (1-18:1, 2-16:1), vacuolar membrane (EC 2.7.1.67), encoded by LSB6. PMID 22345606. model.S(1658,1515) curated (PR #222)
- H+ + ATP + 1-phosphatidyl-1D-myo-inositol (1-16:0, 2-18:1) => ADP + 1-phosphatidyl-1D-myo-inositol 4-phosphate (1-16:0, 2-18:1) in the vacuolar membrane. phosphatidylinositol 4-kinase (1-16:0, 2-18:1), vacuolar membrane (EC 2.7.1.67), encoded by LSB6. PMID 22345606. model.S(1658,1516) curated (PR #222)
- H+ + ATP + 1-phosphatidyl-1D-myo-inositol (1-16:1, 2-18:1) => ADP + 1-phosphatidyl-1D-myo-inositol 4-phosphate (1-16:1, 2-18:1) in the vacuolar membrane. phosphatidylinositol 4-kinase (1-16:1, 2-18:1), vacuolar membrane (EC 2.7.1.67), encoded by LSB6. PMID 22345606. model.S(1658,1517) curated (PR #222)
- H+ + ATP + 1-phosphatidyl-1D-myo-inositol (1-18:0, 2-18:1) => ADP + 1-phosphatidyl-1D-myo-inositol 4-phosphate (1-18:0, 2-18:1) in the vacuolar membrane. phosphatidylinositol 4-kinase (1-18:0, 2-18:1), vacuolar membrane (EC 2.7.1.67), encoded by LSB6. PMID 22345606. model.S(1658,1518) curated (PR #222)
- H+ + ATP + 1-phosphatidyl-1D-myo-inositol (1-18:1, 2-18:1) => ADP + 1-phosphatidyl-1D-myo-inositol 4-phosphate (1-18:1, 2-18:1) in the vacuolar membrane. phosphatidylinositol 4-kinase (1-18:1, 2-18:1), vacuolar membrane (EC 2.7.1.67), encoded by LSB6. PMID 22345606. model.S(1658,1519) curated (PR #222)
- H2O + 1-phosphatidyl-1D-myo-inositol 3-phosphate (1-16:0, 2-16:1) => 2 H+ + phosphate + 1-phosphatidyl-1D-myo-inositol (1-16:0, 2-16:1) in the endoplasmic reticulum membrane. PI 3-P phosphatase (1-16:0, 2-16:1), ER membrane (EC 3.1.3.-), encoded by SAC1. PMID 22345606. model.S(1281,1802) curated (PR #222)
- H2O + 1-phosphatidyl-1D-myo-inositol 3-phosphate (1-16:1, 2-16:1) => 2 H+ + phosphate + 1-phosphatidyl-1D-myo-inositol (1-16:1, 2-16:1) in the endoplasmic reticulum membrane. PI 3-P phosphatase (1-16:1, 2-16:1), ER membrane (EC 3.1.3.-), encoded by SAC1. PMID 22345606. model.S(1281,1803) curated (PR #222)
- H2O + 1-phosphatidyl-1D-myo-inositol 3-phosphate (1-18:0, 2-16:1) => 2 H+ + phosphate + 1-phosphatidyl-1D-myo-inositol (1-18:0, 2-16:1) in the endoplasmic reticulum membrane. PI 3-P phosphatase (1-18:0, 2-16:1), ER membrane (EC 3.1.3.-), encoded by SAC1. PMID 22345606. model.S(1281,1804) curated (PR #222)
- H2O + 1-phosphatidyl-1D-myo-inositol 3-phosphate (1-18:1, 2-16:1) => 2 H+ + phosphate + 1-phosphatidyl-1D-myo-inositol (1-18:1, 2-16:1) in the endoplasmic reticulum membrane. PI 3-P phosphatase (1-18:1, 2-16:1), ER membrane (EC 3.1.3.-), encoded by SAC1. PMID 22345606. model.S(1281,1805) curated (PR #222)
- H2O + 1-phosphatidyl-1D-myo-inositol 3-phosphate (1-16:0, 2-18:1) => 2 H+ + phosphate + 1-phosphatidyl-1D-myo-inositol (1-16:0, 2-18:1) in the endoplasmic reticulum membrane. PI 3-P phosphatase (1-16:0, 2-18:1), ER membrane (EC 3.1.3.-), encoded by SAC1. PMID 22345606. model.S(1281,1806) curated (PR #222)
- H2O + 1-phosphatidyl-1D-myo-inositol 3-phosphate (1-16:1, 2-18:1) => 2 H+ + phosphate + 1-phosphatidyl-1D-myo-inositol (1-16:1, 2-18:1) in the endoplasmic reticulum membrane. PI 3-P phosphatase (1-16:1, 2-18:1), ER membrane (EC 3.1.3.-), encoded by SAC1. PMID 22345606. model.S(1281,1807) curated (PR #222)
- H2O + 1-phosphatidyl-1D-myo-inositol 3-phosphate (1-18:0, 2-18:1) => 2 H+ + phosphate + 1-phosphatidyl-1D-myo-inositol (1-18:0, 2-18:1) in the endoplasmic reticulum membrane. PI 3-P phosphatase (1-18:0, 2-18:1), ER membrane (EC 3.1.3.-), encoded by SAC1. PMID 22345606. model.S(1281,1808) curated (PR #222)
- H2O + 1-phosphatidyl-1D-myo-inositol 3-phosphate (1-18:1, 2-18:1) => 2 H+ + phosphate + 1-phosphatidyl-1D-myo-inositol (1-18:1, 2-18:1) in the endoplasmic reticulum membrane. PI 3-P phosphatase (1-18:1, 2-18:1), ER membrane (EC 3.1.3.-), encoded by SAC1. PMID 22345606. model.S(1281,1809) curated (PR #222)
- H2O + 1-phosphatidyl-1D-myo-inositol 3-phosphate (1-16:0, 2-16:1) => phosphate + 2 H+ + 1-phosphatidyl-1D-myo-inositol (1-16:0, 2-16:1) in the Golgi membrane. PI 3-P phosphatase (1-16:0, 2-16:1), Golgi membrane (EC 3.1.3.-), encoded by SAC1. PMID 22345606. model.S(1640,1810) curated (PR #222)
- H2O + 1-phosphatidyl-1D-myo-inositol 3-phosphate (1-16:1, 2-16:1) => phosphate + 2 H+ + 1-phosphatidyl-1D-myo-inositol (1-16:1, 2-16:1) in the Golgi membrane. PI 3-P phosphatase (1-16:1, 2-16:1), Golgi membrane (EC 3.1.3.-), encoded by SAC1. PMID 22345606. model.S(1640,1811) curated (PR #222)
- H2O + 1-phosphatidyl-1D-myo-inositol 3-phosphate (1-18:0, 2-16:1) => phosphate + 2 H+ + 1-phosphatidyl-1D-myo-inositol (1-18:0, 2-16:1) in the Golgi membrane. PI 3-P phosphatase (1-18:0, 2-16:1), Golgi membrane (EC 3.1.3.-), encoded by SAC1. PMID 22345606. model.S(1640,1812) curated (PR #222)
- H2O + 1-phosphatidyl-1D-myo-inositol 3-phosphate (1-18:1, 2-16:1) => phosphate + 2 H+ + 1-phosphatidyl-1D-myo-inositol (1-18:1, 2-16:1) in the Golgi membrane. PI 3-P phosphatase (1-18:1, 2-16:1), Golgi membrane (EC 3.1.3.-), encoded by SAC1. PMID 22345606. model.S(1640,1813) curated (PR #222)
- H2O + 1-phosphatidyl-1D-myo-inositol 3-phosphate (1-16:0, 2-18:1) => phosphate + 2 H+ + 1-phosphatidyl-1D-myo-inositol (1-16:0, 2-18:1) in the Golgi membrane. PI 3-P phosphatase (1-16:0, 2-18:1), Golgi membrane (EC 3.1.3.-), encoded by SAC1. PMID 22345606. model.S(1640,1814) curated (PR #222)
- H2O + 1-phosphatidyl-1D-myo-inositol 3-phosphate (1-16:1, 2-18:1) => phosphate + 2 H+ + 1-phosphatidyl-1D-myo-inositol (1-16:1, 2-18:1) in the Golgi membrane. PI 3-P phosphatase (1-16:1, 2-18:1), Golgi membrane (EC 3.1.3.-), encoded by SAC1. PMID 22345606. model.S(1640,1815) curated (PR #222)
- H2O + 1-phosphatidyl-1D-myo-inositol 3-phosphate (1-18:0, 2-18:1) => phosphate + 2 H+ + 1-phosphatidyl-1D-myo-inositol (1-18:0, 2-18:1) in the Golgi membrane. PI 3-P phosphatase (1-18:0, 2-18:1), Golgi membrane (EC 3.1.3.-), encoded by SAC1. PMID 22345606. model.S(1640,1816) curated (PR #222)
- H2O + 1-phosphatidyl-1D-myo-inositol 3-phosphate (1-18:1, 2-18:1) => phosphate + 2 H+ + 1-phosphatidyl-1D-myo-inositol (1-18:1, 2-18:1) in the Golgi membrane. PI 3-P phosphatase (1-18:1, 2-18:1), Golgi membrane (EC 3.1.3.-), encoded by SAC1. PMID 22345606. model.S(1640,1817) curated (PR #222)
- H2O + 1-phosphatidyl-1D-myo-inositol 4-phosphate (1-16:0, 2-16:1) => 2 H+ + phosphate + 1-phosphatidyl-1D-myo-inositol (1-16:0, 2-16:1) in the endoplasmic reticulum membrane. PI 4-P phosphatase (1-16:0, 2-16:1), ER membrane (EC 3.1.3.-), encoded by SAC1. PMID 22345606. model.S(1281,1834) curated (PR #222)
- H2O + 1-phosphatidyl-1D-myo-inositol 4-phosphate (1-16:1, 2-16:1) => 2 H+ + phosphate + 1-phosphatidyl-1D-myo-inositol (1-16:1, 2-16:1) in the endoplasmic reticulum membrane. PI 4-P phosphatase (1-16:1, 2-16:1), ER membrane (EC 3.1.3.-), encoded by SAC1. PMID 22345606. model.S(1281,1835) curated (PR #222)
- H2O + 1-phosphatidyl-1D-myo-inositol 4-phosphate (1-18:0, 2-16:1) => 2 H+ + phosphate + 1-phosphatidyl-1D-myo-inositol (1-18:0, 2-16:1) in the endoplasmic reticulum membrane. PI 4-P phosphatase (1-18:0, 2-16:1), ER membrane (EC 3.1.3.-), encoded by SAC1. PMID 22345606. model.S(1281,1836) curated (PR #222)
- H2O + 1-phosphatidyl-1D-myo-inositol 4-phosphate (1-18:1, 2-16:1) => 2 H+ + phosphate + 1-phosphatidyl-1D-myo-inositol (1-18:1, 2-16:1) in the endoplasmic reticulum membrane. PI 4-P phosphatase (1-18:1, 2-16:1), ER membrane (EC 3.1.3.-), encoded by SAC1. PMID 22345606. model.S(1281,1837) curated (PR #222)
- H2O + 1-phosphatidyl-1D-myo-inositol 4-phosphate (1-16:0, 2-18:1) => 2 H+ + phosphate + 1-phosphatidyl-1D-myo-inositol (1-16:0, 2-18:1) in the endoplasmic reticulum membrane. PI 4-P phosphatase (1-16:0, 2-18:1), ER membrane (EC 3.1.3.-), encoded by SAC1. PMID 22345606. model.S(1281,1838) curated (PR #222)
- H2O + 1-phosphatidyl-1D-myo-inositol 4-phosphate (1-16:1, 2-18:1) => 2 H+ + phosphate + 1-phosphatidyl-1D-myo-inositol (1-16:1, 2-18:1) in the endoplasmic reticulum membrane. PI 4-P phosphatase (1-16:1, 2-18:1), ER membrane (EC 3.1.3.-), encoded by SAC1. PMID 22345606. model.S(1281,1839) curated (PR #222)
- H2O + 1-phosphatidyl-1D-myo-inositol 4-phosphate (1-18:0, 2-18:1) => 2 H+ + phosphate + 1-phosphatidyl-1D-myo-inositol (1-18:0, 2-18:1) in the endoplasmic reticulum membrane. PI 4-P phosphatase (1-18:0, 2-18:1), ER membrane (EC 3.1.3.-), encoded by SAC1. PMID 22345606. model.S(1281,1840) curated (PR #222)
- H2O + 1-phosphatidyl-1D-myo-inositol 4-phosphate (1-18:1, 2-18:1) => 2 H+ + phosphate + 1-phosphatidyl-1D-myo-inositol (1-18:1, 2-18:1) in the endoplasmic reticulum membrane. PI 4-P phosphatase (1-18:1, 2-18:1), ER membrane (EC 3.1.3.-), encoded by SAC1. PMID 22345606. model.S(1281,1841) curated (PR #222)
- H2O + 1-phosphatidyl-1D-myo-inositol 4-phosphate (1-16:0, 2-16:1) => phosphate + 2 H+ + 1-phosphatidyl-1D-myo-inositol (1-16:0, 2-16:1) in the Golgi membrane. PI 4-P phosphatase (1-16:0, 2-16:1), Golgi membrane (EC 3.1.3.-), encoded by SAC1. PMID 22345606. model.S(1640,1842) curated (PR #222)
- H2O + 1-phosphatidyl-1D-myo-inositol 4-phosphate (1-16:1, 2-16:1) => phosphate + 2 H+ + 1-phosphatidyl-1D-myo-inositol (1-16:1, 2-16:1) in the Golgi membrane. PI 4-P phosphatase (1-16:1, 2-16:1), Golgi membrane (EC 3.1.3.-), encoded by SAC1. PMID 22345606. model.S(1640,1843) curated (PR #222)
- H2O + 1-phosphatidyl-1D-myo-inositol 4-phosphate (1-18:0, 2-16:1) => phosphate + 2 H+ + 1-phosphatidyl-1D-myo-inositol (1-18:0, 2-16:1) in the Golgi membrane. PI 4-P phosphatase (1-18:0, 2-16:1), Golgi membrane (EC 3.1.3.-), encoded by SAC1. PMID 22345606. model.S(1640,1844) curated (PR #222)
- H2O + 1-phosphatidyl-1D-myo-inositol 4-phosphate (1-18:1, 2-16:1) => phosphate + 2 H+ + 1-phosphatidyl-1D-myo-inositol (1-18:1, 2-16:1) in the Golgi membrane. PI 4-P phosphatase (1-18:1, 2-16:1), Golgi membrane (EC 3.1.3.-), encoded by SAC1. PMID 22345606. model.S(1640,1845) curated (PR #222)
- H2O + 1-phosphatidyl-1D-myo-inositol 4-phosphate (1-16:0, 2-18:1) => phosphate + 2 H+ + 1-phosphatidyl-1D-myo-inositol (1-16:0, 2-18:1) in the Golgi membrane. PI 4-P phosphatase (1-16:0, 2-18:1), Golgi membrane (EC 3.1.3.-), encoded by SAC1. PMID 22345606. model.S(1640,1846) curated (PR #222)
- H2O + 1-phosphatidyl-1D-myo-inositol 4-phosphate (1-16:1, 2-18:1) => phosphate + 2 H+ + 1-phosphatidyl-1D-myo-inositol (1-16:1, 2-18:1) in the Golgi membrane. PI 4-P phosphatase (1-16:1, 2-18:1), Golgi membrane (EC 3.1.3.-), encoded by SAC1. PMID 22345606. model.S(1640,1847) curated (PR #222)
- H2O + 1-phosphatidyl-1D-myo-inositol 4-phosphate (1-18:0, 2-18:1) => phosphate + 2 H+ + 1-phosphatidyl-1D-myo-inositol (1-18:0, 2-18:1) in the Golgi membrane. PI 4-P phosphatase (1-18:0, 2-18:1), Golgi membrane (EC 3.1.3.-), encoded by SAC1. PMID 22345606. model.S(1640,1848) curated (PR #222)
- H2O + 1-phosphatidyl-1D-myo-inositol 4-phosphate (1-18:1, 2-18:1) => phosphate + 2 H+ + 1-phosphatidyl-1D-myo-inositol (1-18:1, 2-18:1) in the Golgi membrane. PI 4-P phosphatase (1-18:1, 2-18:1), Golgi membrane (EC 3.1.3.-), encoded by SAC1. PMID 22345606. model.S(1640,1849) curated (PR #222)
- H2O + 1-phosphatidyl-1D-myo-inositol 3,5-bisphosphate (1-16:0, 2-16:1) => 2 H+ + 1-phosphatidyl-1D-myo-inositol 3-phosphate (1-16:0, 2-16:1) + phosphate in the cell envelope. PI 3,5-P2 phosphatase (1-16:0, 2-16:1), cell envelope (EC 3.1.3.-, 3.1.3.36), encoded by INP52 or INP53. PMID 22345606. model.S(600,1850) curated (PR #222)
- H2O + 1-phosphatidyl-1D-myo-inositol 3-phosphate (1-16:0, 2-16:1) => 2 H+ + 1-phosphatidyl-1D-myo-inositol (1-16:0, 2-16:1) + phosphate in the cell envelope. PI 3-P phosphatase (1-16:0, 2-16:1), cell envelope (EC 3.1.3.-, 3.1.3.36), encoded by INP52 or INP53. PMID 22345606. model.S(600,1786) curated (PR #222)
- H+ + ATP + 1-phosphatidyl-1D-myo-inositol (1-16:0, 2-16:1) => ADP + 1-phosphatidyl-1D-myo-inositol 4-phosphate (1-16:0, 2-16:1) in the cell envelope. phosphatidylinositol 4-kinase (1-16:0, 2-16:1), cell envelope (EC 2.7.1.67), encoded by LSB6 or STT4. PMID 22345606. model.S(600,1504) curated (PR #222)
- 1-phosphatidyl-1D-myo-inositol 4-phosphate (1-16:0, 2-16:1) + H2O => 2 H+ + 1-phosphatidyl-1D-myo-inositol (1-16:0, 2-16:1) + phosphate in the cell envelope. PI 4-P phosphatase (1-16:0, 2-16:1), cell envelope (EC 3.1.3.-, 3.1.3.36), encoded by INP52 or INP53. PMID 22345606. model.S(600,1818) curated (PR #222)
- H2O + 1-phosphatidyl-1D-myo-inositol 3,5-bisphosphate (1-16:1, 2-16:1) => 2 H+ + phosphate + 1-phosphatidyl-1D-myo-inositol 3-phosphate (1-16:1, 2-16:1) in the cell envelope. PI 3,5-P2 phosphatase (1-16:1, 2-16:1), cell envelope (EC 3.1.3.-, 3.1.3.36), encoded by INP52 or INP53. PMID 22345606. model.S(600,1851) curated (PR #222)
- H2O + 1-phosphatidyl-1D-myo-inositol 3-phosphate (1-16:1, 2-16:1) => 2 H+ + 1-phosphatidyl-1D-myo-inositol (1-16:1, 2-16:1) + phosphate in the cell envelope. PI 3-P phosphatase (1-16:1, 2-16:1), cell envelope (EC 3.1.3.-, 3.1.3.36), encoded by INP52 or INP53. PMID 22345606. model.S(600,1787) curated (PR #222)
- H+ + ATP + 1-phosphatidyl-1D-myo-inositol (1-16:1, 2-16:1) => ADP + 1-phosphatidyl-1D-myo-inositol 4-phosphate (1-16:1, 2-16:1) in the cell envelope. phosphatidylinositol 4-kinase (1-16:1, 2-16:1), cell envelope (EC 2.7.1.67), encoded by LSB6 or STT4. PMID 22345606. model.S(600,1505) curated (PR #222)
- 1-phosphatidyl-1D-myo-inositol 4-phosphate (1-16:1, 2-16:1) + H2O => 2 H+ + 1-phosphatidyl-1D-myo-inositol (1-16:1, 2-16:1) + phosphate in the cell envelope. PI 4-P phosphatase (1-16:1, 2-16:1), cell envelope (EC 3.1.3.-, 3.1.3.36), encoded by INP52 or INP53. PMID 22345606. model.S(600,1819) curated (PR #222)
- H2O + 1-phosphatidyl-1D-myo-inositol 3,5-bisphosphate (1-18:0, 2-16:1) => 2 H+ + phosphate + 1-phosphatidyl-1D-myo-inositol 3-phosphate (1-18:0, 2-16:1) in the cell envelope. PI 3,5-P2 phosphatase (1-18:0, 2-16:1), cell envelope (EC 3.1.3.-, 3.1.3.36), encoded by INP52 or INP53. PMID 22345606. model.S(600,1852) curated (PR #222)
- H2O + 1-phosphatidyl-1D-myo-inositol 3-phosphate (1-18:0, 2-16:1) => 2 H+ + 1-phosphatidyl-1D-myo-inositol (1-18:0, 2-16:1) + phosphate in the cell envelope. PI 3-P phosphatase (1-18:0, 2-16:1), cell envelope (EC 3.1.3.-, 3.1.3.36), encoded by INP52 or INP53. PMID 22345606. model.S(600,1788) curated (PR #222)
- H+ + ATP + 1-phosphatidyl-1D-myo-inositol (1-18:0, 2-16:1) => ADP + 1-phosphatidyl-1D-myo-inositol 4-phosphate (1-18:0, 2-16:1) in the cell envelope. phosphatidylinositol 4-kinase (1-18:0, 2-16:1), cell envelope (EC 2.7.1.67), encoded by LSB6 or STT4. PMID 22345606. model.S(600,1506) curated (PR #222)